Benzoate degradation in Escherichia coli KTE98
Subsystem of AGORA2 Escherichia coli KTE98, a genome-scale metabolic model of Escherichia coli KTE98, version 2.01. It holds 3 reactions and 2 genes.

reaction | equation | compartment | EC | gene rule | PMID
3OXCOAT: 3-oxoadipyl-CoA thiolase | CoA + 3-Oxoadipyl-CoA -> Acetyl-CoA + Succinyl-CoA | cytosol | 2.3.1.174 | - | -
BZDIOLDH: 1,2-dihydrodihydroxybenzoate dehydrogenase | cis-1,2-dihydroxycyclohexa-3,5-diene-1-carboxylate + NAD+ -> Catechol + CO2 + H+ + NADH | cytosol | 1.3.1.25 | WP_000347633.1 | -
BZLFCL: benzoylformate carboxy-lyase | Benzoylformate + H+ <-> Benzaldehyde + CO2 | cytosol | - | A1WI_RS05045 | -

Genes: WP_000347633.1, A1WI_RS05045